Gut microbiome atlas model msp_1747: Glycine, serine and threonine metabolism
Organism: Faecalicatena fissicatena (metagenomic species pangenome msp_1747)
21 reactions.
The model file names no subsystems; reactions are grouped by the subsystem or pathway that their identifiers have in BiGG, VMH, KEGG or MetaCyc, so a group may be only a fragment of its pathway.

- CoA + L-2-Amino-acetoacetate => Acetyl-CoA + Glycine in the cytosol. Succinyl-CoA:glycine C-succinyl-transferase(decarboxylating) (EC 2.3.1.29, 2.3.1.37), no gene assigned.
- Glycine + Acetaldehyde => L-Threonine in the cytosol. L-Threonine acetaldehyde-lyase (EC 4.1.2.5), no gene assigned.
- H2O + Glycine + 5-10-Methylenetetrahydrofolate <=> L-Serine + Tetrahydrofolate in the cytosol. 5,10-Methylenetetrahydrofolate:glycine hydroxymethyltransferase (EC 2.1.2.1), no gene assigned.
- L-Serine => NH3 + Pyruvate in the cytosol. L-serine ammonia-lyase (EC 4.2.1.13, 4.3.1.15, 4.3.1.17, 4.3.1.19), no gene assigned.
- L-Serine + Indoleglycerol phosphate => H2O + L-Tryptophan + Glyceraldehyde3-phosphate in the cytosol. L-Serine hydro-lyase (adding indoleglycerol-phosphate) (EC 4.2.1.20), no gene assigned.
- ATP + L-Aspartate + H+ <=> ADP + 4-Phospho-L-aspartate in the cytosol. ATP:L-aspartate 4-phosphotransferase (EC 2.7.2.4), no gene assigned.
- NADP + Phosphate + L-Aspartate4-semialdehyde <=> NADPH + 4-Phospho-L-aspartate in the cytosol. L-Aspartate-4-semialdehyde:NADP+ oxidoreductase (phosphorylating) (EC 1.2.1.11), no gene assigned.
- H2O + O2 + Sarcosine => H2O2 + Glycine + Formaldehyde in the cytosol. Sarcosine:oxygen oxidoreductase (demethylating) (EC 1.5.3.1), no gene assigned.
- H2O + Cystathionine <=> NH3 + L-Cysteine + 2-Oxobutyrate in the cytosol. L-Cystathionine Lysteine-lyase (deaminating) (EC 4.4.1.1), no gene assigned.
- NADH + H+ + Hydroxypyruvate => NAD + Glycerate in the cytosol. D-Glycerate:NADP+ 2-oxidoreductase (EC 1.1.1.26, 1.1.1.29, 1.1.1.81), no gene assigned.
- NADPH + H+ + Hydroxypyruvate => NADP + Glycerate in the cytosol. D-Glycerate:NADP+ 2-oxidoreductase (EC 1.1.1.79, 1.1.1.81), no gene assigned.
- NADH + H+ + L-2-Amino-acetoacetate => NAD + L-Threonine in the cytosol. L-Threonine:NAD+ oxidoreductase (EC 1.1.1.103), no gene assigned.
- ATP + L-Homoserine => ADP + O-Phospho-L-homoserine in the cytosol. ATP:L-homoserine O-phosphotransferase (EC 2.7.1.39), no gene assigned.
- H2O + O-Phospho-L-homoserine => Phosphate + H+ + L-Threonine in the cytosol. O-Phospho-L-homoserine phospho-lyase (adding water) (EC 4.2.3.1, 4.2.99.2), no gene assigned.
- H2O + NAD + Betaine aldehyde => NADH + 2 H+ + BET in the cytosol. p-cumic alcohol:NAD+ oxidoreductase (EC 1.2.1.8), no gene assigned.
- H2O + NADP + Betaine aldehyde => NADPH + 2 H+ + BET in the cytosol. p-Cumic alcohol:NADP+ oxidoreductase (EC 1.2.1.8), no gene assigned.
- L-Allothreonine => Glycine + Acetaldehyde in the cytosol. L-Allothreonine acetaldehyde-lyase (EC 4.1.2.5), no gene assigned.
- NAD + Dihydrolipolprotein <=> NADH + H+ + Lipoylprotein in the cytosol. dihydrolipoylprotein:NAD+ oxidoreductase (EC 1.8.1.4), no gene assigned.
- NADH + H+ + 3-Phosphonooxypyruvate => NAD + 3-Phosphoglycerate in the cytosol. 3-Phospho-D-glycerate:NAD+ 2-oxidoreductase (EC 1.1.1.95), no gene assigned.
- 2-Oxoglutarate + phosphoserine <=> L-Glutamate + 3-Phosphonooxypyruvate in the cytosol. 3-Phosphoserine:2-oxoglutarate aminotransferase (EC 2.6.1.52), no gene assigned.
- L-Glutamate + L-Aspartate4-semialdehyde <=> 2-Oxoglutarate + L-2,4-Diaminobutyrate in the cytosol. L-2,4-diaminobutyrate:2-oxoglutarate 4-aminotransferase (EC 2.6.1.76), no gene assigned.